1224745.3 (emmamglass/PATHGENN): Glycerolipid metabolism
Organism: Clostridioides difficile BJ08
7 reactions and 12 genes.
The model file names no subsystems; reactions are grouped by the subsystem or pathway that their identifiers have in BiGG, VMH, KEGG or MetaCyc, so a group may be only a fragment of its pathway.
The model names genes by KEGG entries, such as sals:SLNWT_5536. These are probably homologs, not this organism's own genes.

1. Acyl-Coa:1,2-Diacyl-Sn-Glycerol O-Acyltransferase, EC 2.3.1.20
   Triglyceride + CoA <=> Acyl-CoA + 1,2-Diacyl-sn-glycerol  (cytosol)
   Genes: sals:SLNWT_5536

2. ATP:1,2-diacylglycerol 3-phosphotransferase, EC 2.7.1.107
   1,2-Diacyl-sn-glycerol + ATP <=> 1,2-diacyl-sn-glycerol 3-phosphate + ADP + H+  (cytosol)
   Genes: pdc:CDIF630_02283 or apr:Apre_0330 or cdf:CD630_24390

3. UDPglucose:1,2-diacylglycerol 3-D-glucosyltransferase, EC 2.4.1.157, 2.4.1.336
   UDP-glucose + 1,2-Diacyl-sn-glycerol <=> Glcbeta1->3acyl2Gro + UDP  (cytosol)
   Genes: tur:AT726_09390 or tnr:Thena_0183 or cdc:CD196_1208 or mpz:Marpi_0366

4. Diglucosyl diacylglycerol synthase, EC 2.4.1.-, 2.4.1.315
   Glcbeta1->3acyl2Gro + UDP-glucose <=> Diglucosyl-diacylglycerol + UDP  (cytosol)
   Genes: tur:AT726_09390 or cdc:CD196_1208

5. D-Glyceraldehyde:Nad+ Oxidoreductase, EC 1.2.1.3
   H2O + NAD + D-Glyceraldehyde => NADH + 2 H+ + Glycerate  (cytosol)
   Genes: cdc:CD196_2070

6. Monoacylglycerol Acylhydrolase, EC 3.1.1.23, 3.1.1.79
   Glyceride + H2O <=> Carboxylic acid + H+ + Glycerol  (cytosol)
   Genes: pob:LPB03_09055

7. ATP:glycerol 3-phosphotransferase, EC 2.7.1.30
   ATP + Glycerol <=> ADP + H+ + Glycerol-3-phosphate  (cytosol)
   Genes: cdc:CD196_1250 or cdf:CD630_07410

Genes: pdc:CDIF630_02283, apr:Apre_0330, cdf:CD630_24390, tur:AT726_09390, cdc:CD196_1208, tnr:Thena_0183, mpz:Marpi_0366, sals:SLNWT_5536, cdc:CD196_1250, cdf:CD630_07410, cdc:CD196_2070, pob:LPB03_09055